One subsystem of AGORA2 Clostridioides difficile QCD 76w55, a genome-scale metabolic model of Clostridioides difficile QCD 76w55, version 2.01: 20 reactions and 20 genes.

reaction | equation | compartment | EC | gene rule | PMID
3-deoxy-D-arabino-heptulosonate 7-phosphate synthetase | D-Erythrose 4-phosphate + H2O + Phosphoenolpyruvate => 2-Dehydro-3-deoxy-D-arabino-heptonate 7-phosphate + phosphate | cytosol | 4.1.2.15 | (UAA_RS21045 or UAA_RS0211345) and unknown genes | -
3-dehydroquinate synthase | 2-Dehydro-3-deoxy-D-arabino-heptonate 7-phosphate => 3-Dehydroquinate + phosphate | cytosol | 4.2.3.4 | aroB [WP_009893310.1] or UAA_RS0211350 | -
3-dehydroquinate dehydratase, irreversible | 3-Dehydroquinate => 3-Dehydroshikimate + H2O | cytosol | 4.2.1.10 | UAA_RS0213115 | -
shikimate dehydrogenase | 3-Dehydroshikimate + H+ + NADPH <=> NADP+ + Shikimate | cytosol | 1.1.1.25 | UAA_RS0211370 or UAA_RS0215560 or WP_009893714.1 or WP_009893312.1 | -
shikimate kinase | ATP + Shikimate => ADP + H+ + Shikimate 5-phosphate | cytosol | 2.7.1.71 | 479832.7.1458_1.peg | -
3-phosphoshikimate 1-carboxyvinyltransferase | Phosphoenolpyruvate + Shikimate 5-phosphate <=> 5-O-(1-Carboxyvinyl)-3-phosphoshikimate + phosphate | cytosol | 2.5.1.19 | 479832.7.1454_6.peg | -
chorismate synthase | 5-O-(1-Carboxyvinyl)-3-phosphoshikimate => chorismate + phosphate | cytosol | 4.2.3.5 | 479832.7.1455.peg | -
chorismate mutase | chorismate => Prephenate | cytosol | 5.4.99.5 | 479832.7.1456_10_13.peg or 479832.7.434_10.peg | -
L-arogenate:2-oxoglutarate aminotransferase | L-Arogenate + Oxaloacetate <=> L-aspartate + Prephenate | cytosol | 2.6.1.57 | 479832.7.1093_20.peg or 479832.7.1946_21_16.peg or 479832.7.1946_21_16.peg or 479832.7.2079_17.peg or 479832.7.2460_21_16.peg or 479832.7.2460_21_16.peg | -
prephenate dehydratase | H+ + Prephenate => CO2 + H2O + keto-phenylpyruvate | cytosol | 4.2.1.51 | 479832.7.1456_10_13.peg | -
indolepyruvate ferredoxin oxidoreductase (phenylpyvurate) | CoA + Oxidized ferredoxin + H+ + keto-phenylpyruvate <=> CO2 + Reduced ferredoxin + phenylacetyl-CoA(4-) | cytosol | 1.2.7.8 | - | -
Cinnamate reductase | trans-Cinnamate + Reduced ferredoxin <=> Oxidized ferredoxin + Phenylpropanoate | cytosol | - | - | -
phenylacetate-CoA ligase | ATP + CoA + phenylacetate <=> AMP + phenylacetyl-CoA(4-) + Diphosphate | cytosol | 6.2.1.30 | - | -
Phenylalanine Transaminase | 2-Oxoglutarate + L-phenylalanine <=> L-glutamate + keto-phenylpyruvate | cytosol | 2.6.1.1, 2.6.1.42, 2.6.1.5, 2.6.1.57, 2.6.1.58, 2.6.1.9 | 479832.7.1093_20.peg or 479832.7.1946_21_16.peg or 479832.7.1946_21_16.peg or 479832.7.2079_17.peg or 479832.7.2460_21_16.peg or 479832.7.2460_21_16.peg | -
Phenylpyruvate decarboxylase | H+ + keto-phenylpyruvate => CO2 + phenylacetaldehyde | cytosol | - | WP_009893631.1 | -
Phenyllactate oxidoreductase | NAD+ + Phenyllactate <=> H+ + NADH + keto-phenylpyruvate | cytosol | 1.1.1.222, 1.1.1.237 | - | -
2-hydroxy-6-ketonona-2,4-dienedioic acid hydrolase | H2O + 2-Hydroxy-6-oxonona-2,4-diene-1,9-dioate => H+ + 2-Oxopent-4-enoate + Succinate | cytosol | 3.7.1.- | UAA_RS0219050 | -
2-hydroxy-6-ketononotrienedioate hydrolase | H2O + 2-hydroxy-6-ketononatrienedioate => Fumarate + H+ + 2-Oxopent-4-enoate | cytosol | 3.7.1.14 | UAA_RS0219050 | -
phenylacrylic acid decarboxylase | trans-4-coumarate + H+ <=> 4-Vinylphenol + CO2 | cytosol | - | WP_009893631.1 | -
Phenyllactate dehydratase | Phenyllactate => trans-Cinnamate + H2O | cytosol | - | - | -

Genes: 479832.7.1456_10_13.peg, 479832.7.434_10.peg, 479832.7.1455.peg, UAA_RS21045, UAA_RS0211345, aroB, UAA_RS0211350, UAA_RS0213115, UAA_RS0219050, 479832.7.1093_20.peg, 479832.7.1946_21_16.peg, 479832.7.2079_17.peg, 479832.7.2460_21_16.peg, WP_009893631.1, 479832.7.1454_6.peg, UAA_RS0211370, UAA_RS0215560, WP_009893714.1, WP_009893312.1, 479832.7.1458_1.peg

Subsystem: Phenylalanine metabolism